Citrate cycle (TCA cycle) in Saccharomyces cerevisiae S288C
Subsystem of Model Exported from COBRA Toolbox (hongzhonglu/yeast_GEM_multi_omics_analysis), a genome-scale metabolic model of Saccharomyces cerevisiae S288C. It holds 17 reactions and 21 genes.

reaction | equation | compartment | EC | gene rule | PMID
citrate to cis-aconitate(3-), cytoplasmic | citrate ⇌ cis-aconitate + H2O | cytoplasm | - | ACO1 [YLR304C] | -
cis-aconitate(3-) to isocitrate | cis-aconitate + H2O ⇌ isocitrate | cytoplasm | - | ACO1 [YLR304C] | -
isocitrate dehydrogenase (NADP) | isocitrate + NADP(+) ⇌ 2-oxoglutarate + CO2 + NADPH | cytoplasm | - | IDP2 [YLR174W] | -
fumarase, cytoplasmic | fumarate + H2O ⇌ (S)-malate | cytoplasm | - | FUM1 [YPL262W] | -
malate dehydrogenase, cytoplasmic | (S)-malate + NAD ⇌ H+ + NADH + oxaloacetate | cytoplasm | - | MDH2 [YOL126C] | -
malate dehydrogenase, peroxisomal | (S)-malate + NAD ⇌ H+ + NADH + oxaloacetate | cytoplasm | - | MDH3 [YDL078C] | -
citrate synthase, peroxisomal | acetyl-CoA + H2O + oxaloacetate → citrate + CoA + H+ | cytoplasm | - | CIT2 [YCR005C] | -
cis-aconitate(3-) to isocitrate | cis-aconitate + H2O ⇌ isocitrate | cytoplasm | - | ACO1 [YLR304C] | -
isocitrate dehydrogenase | isocitrate + NADP(+) → 2-oxoglutarate + CO2 + NADPH | cytoplasm | - | IDP1 [YDL066W] | -
oxoglutarate dehydrogenase (lipoamide) | 2-oxoglutarate + H+ + lipoamide → CO2 + S(8)-succinyldihydrolipoamide | cytoplasm | - | (KGD2 [YDR148C] and LPD1 [YFL018C] and KGD1 [YIL125W] and KGD4 [YFR049W]) or (KGD2 [YDR148C] and LPD1 [YFL018C] and KGD1 [YIL125W]) | -
oxoglutarate dehydrogenase (dihydrolipoamide S-succinyltransferase) | CoA + S(8)-succinyldihydrolipoamide → dihydrolipoamide + succinyl-CoA | cytoplasm | - | (KGD2 [YDR148C] and LPD1 [YFL018C] and KGD1 [YIL125W] and KGD4 [YFR049W]) or (KGD2 [YDR148C] and LPD1 [YFL018C] and KGD1 [YIL125W]) | -
citrate synthase | acetyl-CoA + H2O + oxaloacetate → citrate + CoA + H+ | cytoplasm | - | CIT1 [YNR001C] or CIT3 [YPR001W] | -
citrate to cis-aconitate(3-) | citrate ⇌ cis-aconitate + H2O | cytoplasm | - | ACO1 [YLR304C] | -
fumarase | fumarate + H2O ⇌ (S)-malate | cytoplasm | - | FUM1 [YPL262W] | -
malate dehydrogenase | (S)-malate + NAD ⇌ H+ + NADH + oxaloacetate | cytoplasm | - | MDH1 [YKL085W] | -
fumarate reductase | FADH2 + fumarate ⇌ FAD + H+ + succinate | cytoplasm | - | FRD1 [YEL047C] | -
succinate dehydrogenase (ubiquinone-6) | succinate + ubiquinone-6 ⇌ fumarate + ubiquinol-6 | cytoplasm | - | (SDH4 [YDR178W] and SDH9 [YJL045W] and SDH3 [YKL141W] and SDH2 [YLL041C]) or (SDH4 [YDR178W] and SDH3 [YKL141W] and SDH1 [YKL148C] and SDH2 [YLL041C]) or (SHH4 [YLR164W] and SDH9 [YJL045W] and SDH3 [YKL141W] and SDH2 [YLL041C]) | -